Fatty Acid Metabolism in an organism or community that the file does not name
Subsystem of Model Exported from COBRA Toolbox (Apolinario8/UC_projeto), a genome-scale metabolic model of an organism or community that the file does not name. It holds 19 reactions and 14 genes.
The model file names no subsystems; reactions are grouped by the subsystem or pathway that their identifiers have in BiGG, VMH, KEGG or MetaCyc, so a group may be only a fragment of its pathway.

reaction | equation | compartment | EC | gene rule | PMID
FACOAE1829Z12Z: linoleoyl-CoA hydrolase (18:2(9Z,12Z)) | H2O + linoleic coenzyme A → CoA + H+ + linoleic acid (all cis C18:2) n-6 | cytoplasm | 3.1.2, 3.1.2.2 | COBRAProtein152 or COBRAProtein151 | -
AACP1819ZS: long-chain-fatty-acid-[acyl-carrier-protein] ligase (18:1(9Z)) | acyl carrier protein + ATP + octadecenoate (18:1(9Z)) → AMP + H+ + cis-octadec-9-enoyl-[acyl-carrier protein] ((9Z)-n-C18:1) + Diphosphate | chloroplast | - | COBRAProtein247 and COBRAProtein248 | -
ACACT2: butanoyl-CoA:acetyl-CoA C-butanoyltransferase | 3-Oxohexanoyl-CoA + CoA ⇌ Acetyl-CoA + Butanoyl-CoA | glyoxysome | 2.3.1.16, 2.3.1.9 | COBRAProtein246 | -
ACACT3: Hexanoyl-CoA:acetyl-CoA C-acyltransferase | 3-Oxooctanoyl-CoA + CoA ⇌ Acetyl-CoA + Hexanoyl-CoA (n-C6:0CoA) | glyoxysome | 2.3.1.9 | COBRAProtein246 | -
ACOA60OR: Hexanoyl-CoA:(acceptor) 2,3-oxidoreductase | FAD + Hexanoyl-CoA (n-C6:0CoA) → FADH2 + trans-Hex-2-enoyl-CoA | glyoxysome | 1.3.99.3 | COBRAProtein251 or COBRAProtein253 or COBRAProtein252 or COBRAProtein250 | -
ACOA40OR: Butanoyl-CoA:oxygen 2-oxidoreductase | Butanoyl-CoA + FAD → Crotonoyl-CoA + FADH2 | glyoxysome | 1.3.3.6, 1.3.8.1, 1.3.8.7 | COBRAProtein251 or COBRAProtein253 or COBRAProtein252 or COBRAProtein250 | -
ACOA100OR: Decanoyl-CoA:(acceptor) 2,3-oxidoreductase | Decanoyl-CoA (n-C10:0CoA) + FAD → trans-Dec-2-enoyl-CoA + FADH2 | glyoxysome | 1.3.99.3 | COBRAProtein251 or COBRAProtein253 or COBRAProtein252 or COBRAProtein250 | -
ACOA120OR: Lauroyl-CoA:(acceptor) 2,3-oxidoreductase | Dodecanoyl-CoA (n-C12:0CoA) + FAD → trans-Dodec-2-enoyl-CoA + FADH2 | glyoxysome | 1.3.3.6, 1.3.8.7, 1.3.8.8 | COBRAProtein251 or COBRAProtein253 or COBRAProtein252 or COBRAProtein250 | -
ACOA140OR: Tetradecanoyl-CoA:(acceptor) 2,3-oxidoreductase | FAD + Tetradecanoyl-CoA (n-C14:0CoA) → FADH2 + trans-Tetradec-2-enoyl-CoA | glyoxysome | 1.3.3.6, 1.3.8.7, 1.3.8.8 | COBRAProtein251 or COBRAProtein253 or COBRAProtein252 or COBRAProtein250 | -
ACOA160OR: Palmitoyl-CoA:oxygen 2-oxidoreductase | FAD + Palmitoyl-CoA (n-C16:0CoA) → FADH2 + trans-Hexadec-2-enoyl-CoA | glyoxysome | 1.3.3.6, 1.3.8.7, 1.3.8.8 | COBRAProtein251 or COBRAProtein253 or COBRAProtein252 or COBRAProtein250 | -
ACOA80OR: Octanoyl-CoA:oxygen 2-oxidoreductase | FAD + Octanoyl-CoA (n-C8:0CoA) → FADH2 + trans-Oct-2-enoyl-CoA | glyoxysome | 1.3.3.6, 1.3.8.7, 1.3.8.8 | COBRAProtein251 or COBRAProtein253 or COBRAProtein252 or COBRAProtein250 | -
CACOAL: Coniferonic acid:CoA ligase (AMP-forming) | ATP + coniferonic acid (18:4(5Z,9Z,12Z,15Z)) + CoA → AMP + coniferonyl-coa + H+ + Diphosphate | cytoplasm | - | COBRAProtein254 or COBRAProtein255 or COBRAProtein256 | -
PACOAL: Pinolenic acid:CoA ligase (AMP-forming) | ATP + CoA + pinolenic acid (18:3(5Z,9Z,12Z)) → AMP + pinolenyl-coa + Diphosphate | cytoplasm | - | COBRAProtein254 or COBRAProtein255 or COBRAProtein256 | -
CYTP450Rh: cytochrome P-450 reductase, chloroplast | Oxidized flavoprotein (cytochrome P-450) + H+ + NADPH ⇌ Reduced flavoprotein (cytochrome P-450) + NADP+ | chloroplast | 1.6.2.4 | COBRAProtein231 | -
FAH120: fatty acid omega-hydroxylase (12:0) | Reduced flavoprotein (cytochrome P-450) + Dodecanoate (n-C12:0) + O2 → Oxidized flavoprotein (cytochrome P-450) + H2O + omega hydroxy dodecanoate (n-C12:0) | chloroplast | - | COBRAProtein120 | -
FAH140: fatty acid omega-hydroxylase (14:0) | Reduced flavoprotein (cytochrome P-450) + O2 + tetradecanoate (n-C14:0) → Oxidized flavoprotein (cytochrome P-450) + H2O + omega hydroxy tetradecanoate (n-C14:0) | chloroplast | - | COBRAProtein120 | -
FAH160: fatty acid omega-hydroxylase (16:0) | Reduced flavoprotein (cytochrome P-450) + Hexadecanoate (n-C16:0) + O2 → Oxidized flavoprotein (cytochrome P-450) + H2O + omega hydroxy hexadecanoate (n-C16:0) | chloroplast | - | COBRAProtein120 | -
FAH1819Z: fatty acid omega-hydroxylase (18:1(9Z)) | Reduced flavoprotein (cytochrome P-450) + O2 + octadecenoate (18:1(9Z)) → Oxidized flavoprotein (cytochrome P-450) + H2O + omega hydroxy octadecenoate (18:1(9Z)) | chloroplast | - | COBRAProtein120 | -
FAH1829Z12Z: fatty acid omega-hydroxylase (18:2(9Z,12Z)) | Reduced flavoprotein (cytochrome P-450) + linoleic acid (all cis C18:2) n-6 + O2 → Oxidized flavoprotein (cytochrome P-450) + H2O + omega hydroxy linoleate (18:2(9Z,12Z)) | chloroplast | - | COBRAProtein120 | -

Genes: COBRAProtein152, COBRAProtein151, COBRAProtein247, COBRAProtein248, COBRAProtein246, COBRAProtein251, COBRAProtein253, COBRAProtein252, COBRAProtein250, COBRAProtein254, COBRAProtein255, COBRAProtein256, COBRAProtein231, COBRAProtein120